A KEGG organism pathway
Organism: Alcaligenes faecalis ZD02 (Prokaryotes > Bacteria > Betaproteobacteria > Alcaligenes) (part 5 of 8)
Derived from the reference map by orthology, which does not show that the pathway is active here.

[Reaction sequence 72 (genes listed for only part of it)]
5) 2-[(2R,5Z)-2-Carboxy-4-methylthiazol-5(2H)-ylidene]ethyl phosphate <=> 2-(2-Carboxy-4-methylthiazol-5-yl)ethyl phosphate. Reaction R09977. No gene is listed for this step.
6) New starting compound: Aminoimidazole ribotide <=> 4-Amino-2-methyl-5-(phosphooxymethyl)pyrimidine. Aminoimidazole ribotide + S-Adenosyl-L-methionine <=> 4-Amino-2-methyl-5-(phosphooxymethyl)pyrimidine + 5'-Deoxyadenosine + L-Methionine + Formate + CO (R03472, EC 4.1.99.17). Catalysed by phosphomethylpyrimidine synthase: UZ73_13610.
7) 4-Amino-2-methyl-5-(phosphooxymethyl)pyrimidine <=> 4-Amino-5-hydroxymethyl-2-methylpyrimidine diphosphate. ATP + 4-Amino-2-methyl-5-(phosphooxymethyl)pyrimidine <=> ADP + 4-Amino-5-hydroxymethyl-2-methylpyrimidine diphosphate (R04509, EC 2.7.4.7). Catalysed by hydroxymethylpyrimidine/phosphomethylpyrimidine kinase: UZ73_13295, UZ73_13685, UZ73_17255.
8) 4-Amino-5-hydroxymethyl-2-methylpyrimidine diphosphate + 2-(2-Carboxy-4-methylthiazol-5-yl)ethyl phosphate <=> Thiamin monophosphate. 4-Amino-5-hydroxymethyl-2-methylpyrimidine diphosphate + 2-(2-Carboxy-4-methylthiazol-5-yl)ethyl phosphate <=> Thiamin monophosphate + Diphosphate + CO2 (R10712, EC 2.5.1.3). Catalysed by thiamine-phosphate pyrophosphorylase: UZ73_13680.
9) Thiamin monophosphate <=> Thiamin diphosphate. ATP + Thiamin monophosphate <=> ADP + Thiamin diphosphate (R00617, EC 2.7.4.16). Catalysed by thiamine-monophosphate kinase: UZ73_14860.

[Reaction sequence 73 (genes listed for only part of it)]
1) UDP <=> dUDP. Reaction R02018 (UZ73_06760, UZ73_06755), as in step 7 of reaction sequence 10.
2) dUDP <=> dUTP. Reaction R02331 (UZ73_01945), as in step 8 of reaction sequence 10.
3) dUTP <=> dUMP. dUTP + H2O <=> dUMP + Diphosphate (R02100, EC 3.6.1.23). Catalysed by dUTP diphosphatase: UZ73_16715.
4) dUMP <=> dTMP. dUMP + 5,10-Methylenetetrahydrofolate <=> Dihydrofolate + dTMP (R02101, EC 2.1.1.45). Catalysed by thymidylate synthase: UZ73_07890.
5) dTMP <=> dTDP. Reaction R02094. No gene is listed for this step.
6) dTDP <=> dTTP. ATP + dTDP <=> ADP + dTTP (R02093, EC 2.7.4.6). Catalysed by nucleoside-diphosphate kinase: UZ73_01945.

[Reaction sequence 74 (genes listed for only part of it)]
1) L-Tryptophan <=> L-Formylkynurenine. L-Tryptophan + Oxygen <=> L-Formylkynurenine (R00678, EC 1.13.11.11). Catalysed by tryptophan 2,3-dioxygenase: UZ73_11950.
2) L-Formylkynurenine <=> L-Kynurenine. Reaction R01959. No gene is listed for this step.
3) L-Kynurenine <=> 3-Hydroxy-L-kynurenine. Reaction R01960. No gene is listed for this step.
4) 3-Hydroxy-L-kynurenine <=> 3-Hydroxyanthranilate. 3-Hydroxy-L-kynurenine + H2O <=> 3-Hydroxyanthranilate + L-Alanine (R02668, EC 3.7.1.3). Catalysed by kynureninase: UZ73_08295.
5) 3-Hydroxyanthranilate <=> 2-Amino-3-carboxymuconate semialdehyde. Reaction R02665. No gene is listed for this step.
6) 2-Amino-3-carboxymuconate semialdehyde <=> Quinolinate. Quinolinate + H2O <=> 2-Amino-3-carboxymuconate semialdehyde (R04293). Non-enzymatic.
7) Quinolinate <=> Nicotinate D-ribonucleotide. Reaction R03348 (UZ73_15755), as in step 3 of reaction sequence 16.
8) Nicotinate D-ribonucleotide <=> Deamino-NAD+. Reaction R03005 (UZ73_02940), as in step 4 of reaction sequence 16.
9) Deamino-NAD+ <=> NAD+. Reaction R00189 (UZ73_08490), as in step 5 of reaction sequence 16.

[Reaction sequence 75 (genes listed for only part of it)]
1) L-Tyrosine <=> 3-(4-Hydroxyphenyl)pyruvate. Reaction R00734 (UZ73_10465, UZ73_01905, UZ73_11505, UZ73_16950), as in step 3 of reaction sequence 46.
2) 3-(4-Hydroxyphenyl)pyruvate <=> Homogentisate. 3-(4-Hydroxyphenyl)pyruvate + Oxygen <=> Homogentisate + CO2 (R02521, EC 1.13.11.27). Catalysed by 4-hydroxyphenylpyruvate dioxygenase: UZ73_04660.
3) Homogentisate <=> 4-Maleylacetoacetate. Homogentisate + Oxygen <=> 4-Maleylacetoacetate (R02519, EC 1.13.11.5). Catalysed by homogentisate 1,2-dioxygenase: UZ73_07725.
4) 4-Maleylacetoacetate <=> 4-Fumarylacetoacetate. Reaction R03181. No gene is listed for this step.
5) 4-Fumarylacetoacetate <=> Acetoacetate + Fumarate. Acetoacetate + Fumarate <=> 4-Fumarylacetoacetate + H2O (R01364, EC 3.7.1.2). Catalysed by fumarylacetoacetase: UZ73_07730.

[Reaction sequence 76 (genes listed for only part of it)]
1) L-Valine <=> 3-Methyl-2-oxobutanoic acid. Reaction R01214 (UZ73_09020), as in step 5 of reaction sequence 5.
2) 3-Methyl-2-oxobutanoic acid <=> 2-Dehydropantoate. 5,10-Methylenetetrahydrofolate + 3-Methyl-2-oxobutanoic acid + H2O <=> Tetrahydrofolate + 2-Dehydropantoate (R01226, EC 2.1.2.11). Catalysed by 3-methyl-2-oxobutanoate hydroxymethyltransferase: UZ73_11930.
3) 2-Dehydropantoate <=> (R)-Pantoate. Reaction R02472. No gene is listed for this step.
4) New starting compound: L-Aspartate <=> beta-Alanine. L-Aspartate <=> beta-Alanine + CO2 (R00489, EC 4.1.1.11). Catalysed by aspartate 1-decarboxylase: UZ73_10265.
5) (R)-Pantoate + beta-Alanine <=> Pantothenate. ATP + (R)-Pantoate + beta-Alanine <=> AMP + Diphosphate + Pantothenate (R02473, EC 6.3.2.1). Catalysed by pantoate--beta-alanine ligase: UZ73_13400.

[Reaction sequence 77 (genes listed for only part of it)]
1) Nitrate <=> Nitrite. Reaction R00798. No gene is listed for this step.
2) Nitrite <=> Nitric oxide. Nitric oxide + H2O + Ferricytochrome c <=> Nitrite + Ferrocytochrome c + H+ (R00783, EC 1.7.2.1). Catalysed by nitrite reductase (NO-forming): UZ73_13490; nitrite reductase (NO-forming) / hydroxylamine reductase: UZ73_01575. Alternatively: Nitric oxide + H2O + Oxidized azurin <=> Nitrite + Reduced azurin + H+ (R00785, EC 1.7.2.1). Catalysed by nitrite reductase (NO-forming): UZ73_13490; nitrite reductase (NO-forming) / hydroxylamine reductase: UZ73_01575.
3) Nitric oxide <=> Nitrous oxide. 2 Nitric oxide + 2 Ferrocytochrome c + 2 H+ <=> Nitrous oxide + 2 Ferricytochrome c + H2O (R00294, EC 1.7.2.5). Catalysed by nitric oxide reductase subunit B: UZ73_13485.
4) Nitrous oxide <=> Nitrogen. Nitrogen + 2 Ferricytochrome c + H2O <=> Nitrous oxide + 2 Ferrocytochrome c + 2 H+ (R02804, EC 1.7.2.4). Catalysed by nitrous-oxide reductase: UZ73_12445.

[Reaction sequence 78 (genes listed for only part of it)]
1) Xanthine <=> Urate. Reaction R02103 (UZ73_01820, UZ73_01825), as in step 7 of reaction sequence 24.
2) Urate <=> 5-Hydroxyisourate. Reaction R02106 or R09514. No gene is listed for this step.
3) 5-Hydroxyisourate <=> 5-Hydroxy-2-oxo-4-ureido-2,5-dihydro-1H-imidazole-5-carboxylate. 5-Hydroxyisourate + H2O <=> 5-Hydroxy-2-oxo-4-ureido-2,5-dihydro-1H-imidazole-5-carboxylate (R06601, EC 3.5.2.17). Catalysed by 5-hydroxyisourate hydrolase: UZ73_02000.
4) 5-Hydroxy-2-oxo-4-ureido-2,5-dihydro-1H-imidazole-5-carboxylate <=> (S)-Allantoin. 5-Hydroxy-2-oxo-4-ureido-2,5-dihydro-1H-imidazole-5-carboxylate <=> (S)-Allantoin + CO2 (R06604, EC 4.1.1.97). Catalysed by 2-oxo-4-hydroxy-4-carboxy-5-ureidoimidazoline decarboxylase: UZ73_07790.
5) (S)-Allantoin <=> Allantoate. (S)-Allantoin + H2O <=> Allantoate (R02425, EC 3.5.2.5). Catalysed by allantoinase: UZ73_08965; allantoinase: UZ73_01990.
6) Allantoate <=> Urea. Reaction R02422. No gene is listed for this step.

[Reaction sequence 79 (genes listed for only part of it)]
1) L-Methionine <=> S-Adenosyl-L-methionine. Orthophosphate + Diphosphate + S-Adenosyl-L-methionine <=> ATP + L-Methionine + H2O (R00177, EC 2.5.1.6). Catalysed by S-adenosylmethionine synthetase: UZ73_08585.
2) S-Adenosyl-L-methionine <=> S-Adenosyl-L-homocysteine. S-Adenosyl-L-methionine + DNA cytosine <=> S-Adenosyl-L-homocysteine + 5-Methylcytosine in DNA (R04858, EC 2.1.1.37). Catalysed by DNA (cytosine-5)-methyltransferase 1: UZ73_07600.
3) S-Adenosyl-L-homocysteine <=> L-Homocysteine. S-Adenosyl-L-homocysteine + H2O <=> Adenosine + L-Homocysteine (R00192, EC 3.13.2.1). Catalysed by adenosylhomocysteinase: UZ73_08580.
4) L-Serine + L-Homocysteine <=> L-Cystathionine. Reaction R01290. No gene is listed for this step.

[Reaction sequence 80 (genes listed for only part of it)]
1) Putrescine <=> gamma-L-Glutamylputrescine. Reaction R07414. No gene is listed for this step.
2) gamma-L-Glutamylputrescine <=> gamma-Glutamyl-gamma-aminobutyraldehyde. gamma-L-Glutamylputrescine + H2O + Oxygen <=> gamma-Glutamyl-gamma-aminobutyraldehyde + Ammonia + Hydrogen peroxide (R07415, EC 1.4.3.-). Catalysed by gamma-glutamylputrescine oxidase: UZ73_00800.
3) gamma-Glutamyl-gamma-aminobutyraldehyde <=> 4-(L-gamma-Glutamylamino)butanoate. gamma-Glutamyl-gamma-aminobutyraldehyde + NAD+ + H2O <=> 4-(L-gamma-Glutamylamino)butanoate + NADH + H+ (R07417, EC 1.2.1.99). Catalysed by 4-(gamma-glutamylamino)butanal dehydrogenase: UZ73_06395. Alternatively: gamma-Glutamyl-gamma-aminobutyraldehyde + NADP+ + H2O <=> 4-(L-gamma-Glutamylamino)butanoate + NADPH + H+ (R07418, EC 1.2.1.99). Catalysed by 4-(gamma-glutamylamino)butanal dehydrogenase: UZ73_06395.
4) 4-(L-gamma-Glutamylamino)butanoate <=> 4-Aminobutanoate. Reaction R07419. No gene is listed for this step.

[Reaction sequence 81 (genes listed for only part of it)]
1) Tetrahydrofolate <=> 5,10-Methylenetetrahydrofolate. Reaction R00945 (glyA, UZ73_04430), as in step 1 of reaction sequence 66.
2) 5,10-Methylenetetrahydrofolate <=> 5,10-Methenyltetrahydrofolate. 5,10-Methylenetetrahydrofolate + NADP+ <=> 5,10-Methenyltetrahydrofolate + NADPH (R01220, EC 1.5.1.5). Catalysed by methylenetetrahydrofolate dehydrogenase (NADP+) / methenyltetrahydrofolate cyclohydrolase: UZ73_00520.
3) 5,10-Methenyltetrahydrofolate <=> 10-Formyltetrahydrofolate. 5,10-Methenyltetrahydrofolate + H2O <=> 10-Formyltetrahydrofolate + H+ (R01655, EC 3.5.4.9). Catalysed by methylenetetrahydrofolate dehydrogenase (NADP+) / methenyltetrahydrofolate cyclohydrolase: UZ73_00520.
4) 10-Formyltetrahydrofolate <=> Tetrahydrofolate. Reaction R00943. No gene is listed for this step.

[Reaction sequence 82 (genes listed for only part of it)]
1) Sulfate <=> Adenylyl sulfate. ATP + Sulfate <=> Diphosphate + Adenylyl sulfate (R00529, EC 2.7.7.4). Catalysed by sulfate adenylyltransferase subunit 1: UZ73_14965; sulfate adenylyltransferase subunit 2: UZ73_14970; sulfate adenylyltransferase: UZ73_02605.
2) Adenylyl sulfate <=> 3'-Phosphoadenylyl sulfate. Reaction R00509. No gene is listed for this step.
3) 3'-Phosphoadenylyl sulfate <=> Sulfite. Thioredoxin + 3'-Phosphoadenylyl sulfate <=> Thioredoxin disulfide + Sulfite + Adenosine 3',5'-bisphosphate (R02021, EC 1.8.4.8). Catalysed by phosphoadenosine phosphosulfate reductase: UZ73_14975.
4) Sulfite <=> Hydrogen sulfide. Hydrogen sulfide + 3 NADP+ + 3 H2O <=> Sulfite + 3 NADPH + 3 H+ (R00858, EC 1.8.1.2). Catalysed by sulfite reductase (NADPH) flavoprotein alpha-component: UZ73_11080; sulfite reductase (NADPH) hemoprotein beta-component: UZ73_11075.

[Reaction sequence 83 (genes listed for only part of it)]
1) Pyruvate <=> (R)-2-Methylmalate. Reaction R07399. No gene is listed for this step.
2) (R)-2-Methylmalate <=> 2-Methylmaleate. (R)-2-Methylmalate <=> 2-Methylmaleate + H2O (R03896, EC 4.2.1.35). Catalysed by 3-isopropylmalate/(R)-2-methylmalate dehydratase large subunit: UZ73_01035, UZ73_09895; 3-isopropylmalate/(R)-2-methylmalate dehydratase small subunit: UZ73_01030, UZ73_09900.
3) 2-Methylmaleate <=> D-erythro-3-Methylmalate. 2-Methylmaleate + H2O <=> D-erythro-3-Methylmalate (R03898, EC 4.2.1.35). Catalysed by 3-isopropylmalate/(R)-2-methylmalate dehydratase large subunit: UZ73_01035, UZ73_09895; 3-isopropylmalate/(R)-2-methylmalate dehydratase small subunit: UZ73_01030, UZ73_09900.
4) D-erythro-3-Methylmalate <=> 2-Oxobutanoate. 2-Oxobutanoate + CO2 + NADH + H+ <=> D-erythro-3-Methylmalate + NAD+ (R00994, EC 1.1.1.85). Catalysed by 3-isopropylmalate dehydrogenase: UZ73_01025.

[Reaction sequence 84 (genes listed for only part of it)]
1) 5-(2-Hydroxyethyl)-4-methylthiazole <=> 4-Methyl-5-(2-phosphooxyethyl)thiazole. Reaction R04448. No gene is listed for this step.
2) New starting compound: 4-Amino-5-hydroxymethyl-2-methylpyrimidine <=> 4-Amino-2-methyl-5-(phosphooxymethyl)pyrimidine. ATP + 4-Amino-5-hydroxymethyl-2-methylpyrimidine <=> ADP + 4-Amino-2-methyl-5-(phosphooxymethyl)pyrimidine (R03471, EC 2.7.1.49). Catalysed by hydroxymethylpyrimidine/phosphomethylpyrimidine kinase: UZ73_13295, UZ73_13685, UZ73_17255.
3) 4-Amino-2-methyl-5-(phosphooxymethyl)pyrimidine <=> 4-Amino-5-hydroxymethyl-2-methylpyrimidine diphosphate. Reaction R04509 (UZ73_13295, UZ73_13685, UZ73_17255), as in step 7 of reaction sequence 72.
4) 4-Amino-5-hydroxymethyl-2-methylpyrimidine diphosphate + 4-Methyl-5-(2-phosphooxyethyl)thiazole <=> Thiamin monophosphate. 4-Amino-5-hydroxymethyl-2-methylpyrimidine diphosphate + 4-Methyl-5-(2-phosphooxyethyl)thiazole <=> Diphosphate + Thiamin monophosphate (R03223, EC 2.5.1.3). Catalysed by thiamine-phosphate pyrophosphorylase: UZ73_13680.

[Reaction sequence 85 (genes listed for only part of it)]
1) S,S-Dimethyl-beta-propiothetin <=> 3-(Methylthio)propanoate. Reaction R10333. No gene is listed for this step.
2) 3-(Methylthio)propanoate <=> 3-(Methylthio)propanoyl-CoA. ATP + 3-(Methylthio)propanoate + CoA <=> AMP + Diphosphate + 3-(Methylthio)propanoyl-CoA (R10820, EC 6.2.1.44). Catalysed by 3-(methylthio)propionyl---CoA ligase: UZ73_00965, UZ73_01325, UZ73_14040.
3) 3-(Methylthio)propanoyl-CoA <=> 3-(Methylthio)acryloyl-CoA. 3-(Methylthio)propanoyl-CoA + Acceptor <=> 3-(Methylthio)acryloyl-CoA + Reduced acceptor (R11130, EC 1.3.99.41). Catalysed by 3-(methylsulfanyl)propanoyl-CoA dehydrogenase: UZ73_02315.
4) 3-(Methylthio)acryloyl-CoA <=> Methanethiol + Acetaldehyde. 3-(Methylthio)acryloyl-CoA + 2 H2O <=> Acetaldehyde + Methanethiol + CoA + CO2 (R10936, EC 4.2.1.155). Catalysed by (methylthio)acryloyl-CoA hydratase: UZ73_01330, UZ73_07535.

[Reaction sequence 86 (genes listed for only part of it)]
1) Dimethylallyl diphosphate + Isopentenyl diphosphate <=> Geranyl diphosphate. Dimethylallyl diphosphate + Isopentenyl diphosphate <=> Diphosphate + Geranyl diphosphate (R01658, EC 2.5.1.1). Catalysed by farnesyl diphosphate synthase: UZ73_05120.
2) Geranyl diphosphate + Isopentenyl diphosphate <=> trans,trans-Farnesyl diphosphate. Geranyl diphosphate + Isopentenyl diphosphate <=> Diphosphate + trans,trans-Farnesyl diphosphate (R02003, EC 2.5.1.10). Catalysed by farnesyl diphosphate synthase: UZ73_05120.
3) trans,trans-Farnesyl diphosphate + Isopentenyl diphosphate <=> Geranylgeranyl diphosphate. Reaction R02061. No gene is listed for this step.

[Reaction sequence 87 (genes listed for only part of it)]
1) L-Arginine <=> Agmatine. L-Arginine <=> Agmatine + CO2 (R00566, EC 4.1.1.19). Catalysed by arginine decarboxylase: UZ73_00685, UZ73_07910.
2) Agmatine <=> Putrescine. Reaction R01157. No gene is listed for this step.
3) New starting compound: S-Adenosyl-L-methionine <=> S-Adenosylmethioninamine. Reaction R00178. No gene is listed for this step.
4) S-Adenosylmethioninamine + Putrescine <=> Spermidine. S-Adenosylmethioninamine + Putrescine <=> 5'-Methylthioadenosine + Spermidine (R01920, EC 2.5.1.16). Catalysed by spermidine synthase: UZ73_02610.

[Reaction sequence 88 (genes listed for only part of it)]
1) alpha-D-Glucose <=> alpha-D-Glucose 6-phosphate. Reaction R01786 or R02189. No gene is listed for this step.
2) alpha-D-Glucose 6-phosphate <=> D-Glucose 1-phosphate. D-Glucose 1-phosphate <=> alpha-D-Glucose 6-phosphate (R00959, EC 5.4.2.2). Catalysed by phosphomannomutase / phosphoglucomutase: UZ73_07745.
3) D-Glucose 1-phosphate <=> UDP-glucose. UTP + D-Glucose 1-phosphate <=> Diphosphate + UDP-glucose (R00289, EC 2.7.7.9). Catalysed by UTP--glucose-1-phosphate uridylyltransferase: UZ73_09435.

[Reaction sequence 89 (genes listed for only part of it)]
1) Sedoheptulose 7-phosphate <=> D-glycero-alpha-D-manno-Heptose 7-phosphate (R09769, EC 5.3.1.28). Catalysed by D-sedoheptulose 7-phosphate isomerase: UZ73_13100.
2) D-glycero-alpha-D-manno-Heptose 7-phosphate <=> D-glycero-alpha-D-manno-Heptose 1,7-bisphosphate. Reaction R09770. No gene is listed for this step.
3) D-glycero-alpha-D-manno-Heptose 1,7-bisphosphate <=> D-glycero-alpha-D-manno-Heptose 1-phosphate. D-glycero-alpha-D-manno-Heptose 1,7-bisphosphate + H2O <=> D-glycero-alpha-D-manno-Heptose 1-phosphate + Orthophosphate (R09771, EC 3.1.3.83). Catalysed by D-glycero-D-manno-heptose 1,7-bisphosphate phosphatase: UZ73_06525.
4) D-glycero-alpha-D-manno-Heptose 1-phosphate <=> GDP-D-glycero-alpha-D-manno-heptose. Reaction R09772. No gene is listed for this step.

[Further reactions]
(25R)-3alpha,7alpha,12alpha-Trihydroxy-5beta-cholestan-26-oyl-CoA <=> (25S)-3alpha,7alpha,12alpha-Trihydroxy-5beta-cholestan-26-oyl-CoA (R08734, EC 5.1.99.4). Catalysed by alpha-methylacyl-CoA racemase: UZ73_10600.
(25R)-3alpha,7alpha-Dihydroxy-5beta-cholestanoyl-CoA <=> (25S)-3alpha,7alpha-Dihydroxy-5beta-cholestanoyl-CoA (R08739, EC 5.1.99.4). Catalysed by alpha-methylacyl-CoA racemase: UZ73_10600.
3-Oxopropanoate <=> 3-Hydroxypropanoate. 3-Hydroxypropanoate + NADP+ <=> 3-Oxopropanoate + NADPH + H+ (R09289, EC 1.1.1.-). Catalysed by 3-hydroxy acid dehydrogenase / malonic semialdehyde reductase: UZ73_18445.
3-Hydroxypropionyl-CoA <=> Propenoyl-CoA. 3-Hydroxypropionyl-CoA <=> Propenoyl-CoA + H2O (R03045, EC 4.2.1.17). Catalysed by enoyl-CoA hydratase: UZ73_12825; 3-hydroxyacyl-CoA dehydrogenase / enoyl-CoA hydratase / 3-hydroxybutyryl-CoA epimerase: UZ73_11105.
Propenoyl-CoA <=> Propanoyl-CoA. Propanoyl-CoA + NADP+ <=> Propenoyl-CoA + NADPH + H+ (R00919, EC 1.3.1.-). Catalysed by acrylyl-CoA reductase (NADPH): UZ73_10605, UZ73_14305.
Catechol <=> 2-Hydroxymuconate semialdehyde. Catechol + Oxygen <=> 2-Hydroxymuconate semialdehyde (R00816, EC 1.13.11.2). Catalysed by catechol 2,3-dioxygenase: UZ73_18530.
2-Hydroxymuconate <=> gamma-Oxalocrotonate (R03966, EC 5.3.2.6). Catalysed by 4-oxalocrotonate tautomerase: UZ73_07805.
4-Methylcatechol <=> 2-Hydroxy-5-methyl-cis,cis-muconic semialdehyde. 4-Methylcatechol + Oxygen <=> 2-Hydroxy-5-methyl-cis,cis-muconic semialdehyde (R05295, EC 1.13.11.2). Catalysed by catechol 2,3-dioxygenase: UZ73_18530.
2-Hydroxy-5-methyl-cis,cis-muconate <=> 2-Oxo-5-methyl-cis-muconate (R05389, EC 5.3.2.6). Catalysed by 4-oxalocrotonate tautomerase: UZ73_07805.
3-Oxo-OPC8-CoA <=> OPC6-CoA. OPC6-CoA + Acetyl-CoA <=> CoA + 3-Oxo-OPC8-CoA (R07891, EC 2.3.1.16). Catalysed by acetyl-CoA acyltransferase: UZ73_12200.
3-Oxo-OPC6-CoA <=> OPC4-CoA. OPC4-CoA + Acetyl-CoA <=> CoA + 3-Oxo-OPC6-CoA (R07895, EC 2.3.1.16). Catalysed by acetyl-CoA acyltransferase: UZ73_12200.
3-Oxo-OPC4-CoA <=> (+)-7-Isojasmonic acid CoA. (+)-7-Isojasmonic acid CoA + Acetyl-CoA <=> CoA + 3-Oxo-OPC4-CoA (R07899, EC 2.3.1.16). Catalysed by acetyl-CoA acyltransferase: UZ73_12200.
Acetoacetyl-CoA <=> (R)-3-Hydroxybutanoyl-CoA. (R)-3-Hydroxybutanoyl-CoA + NADP+ <=> Acetoacetyl-CoA + NADPH + H+ (R01977, EC 1.1.1.36). Catalysed by acetoacetyl-CoA reductase: UZ73_04360, UZ73_05270.
2-Oxoglutarate <=> L-Glutamate. L-Glutamate + NADP+ + H2O <=> 2-Oxoglutarate + Ammonia + NADPH + H+ (R00248, EC 1.4.1.13, 1.4.1.3, 1.4.1.4). Catalysed by glutamate dehydrogenase (NAD(P)+): UZ73_09590; glutamate dehydrogenase (NADP+): UZ73_02065; glutamate synthase (NADPH) large chain: UZ73_08830; glutamate synthase (NADPH) small chain: gltD (UZ73_08835).
5'-Methylthioadenosine <=> 5-Methylthio-D-ribose. 5'-Methylthioadenosine + H2O <=> Adenine + 5-Methylthio-D-ribose (R01401, EC 3.2.2.9). Catalysed by adenosylhomocysteine nucleosidase: UZ73_13290.
5'-Methylthioadenosine <=> S-Methyl-5-thio-D-ribose 1-phosphate. 5'-Methylthioadenosine + Orthophosphate <=> Adenine + S-Methyl-5-thio-D-ribose 1-phosphate (R01402, EC 2.4.2.28). Catalysed by purine-nucleoside/S-methyl-5'-thioadenosine phosphorylase / adenosine deaminase: UZ73_05280.
4-Methylthio-2-oxobutanoic acid <=> L-Methionine. 4-Methylthio-2-oxobutanoic acid + L-Glutamate <=> L-Methionine + 2-Oxoglutarate (R07396, EC 2.6.1.57). Catalysed by aromatic-amino-acid transaminase: UZ73_11505, UZ73_16950.
Geranylgeranyl diphosphate <=> Prephytoene diphosphate. 2 Geranylgeranyl diphosphate <=> Diphosphate + Prephytoene diphosphate (R02065, EC 2.5.1.32). Catalysed by 15-cis-phytoene synthase: UZ73_05030.
Prephytoene diphosphate <=> 15-cis-Phytoene. Prephytoene diphosphate <=> Diphosphate + 15-cis-Phytoene (R04218, EC 2.5.1.32). Catalysed by 15-cis-phytoene synthase: UZ73_05030.
trans-Anhydromevalonate 5-phosphate <=> Isopentenyl phosphate. trans-Anhydromevalonate 5-phosphate <=> Isopentenyl phosphate + CO2 (R12895, EC 4.1.1.126). Catalysed by flavin prenyltransferase: UZ73_12805.
5-Oxopentanoate <=> Glutarate. 5-Oxopentanoate + NAD+ + H2O <=> Glutarate + NADH + H+ (R02401, EC 1.2.1.20). Catalysed by succinate-semialdehyde dehydrogenase / glutarate-semialdehyde dehydrogenase: gabD (UZ73_04190), UZ73_11125.
Glutarate <=> Glutaryl-CoA. Glutarate + Succinyl-CoA <=> Glutaryl-CoA + Succinate (R13035, EC 2.8.3.-). Catalysed by glutaryl-CoA transferase: UZ73_08815.
Glutaryl-CoA <=> Crotonoyl-CoA. Glutaryl-CoA + Electron-transferring flavoprotein <=> Crotonoyl-CoA + Reduced electron-transferring flavoprotein + CO2 (R02488, EC 1.3.8.6). Catalysed by glutaryl-CoA dehydrogenase: UZ73_06895.
Chorismate <=> Isochorismate (R01717, EC 5.4.4.2). Catalysed by isochorismate synthase: UZ73_09200.
Delta1-Piperideine-2-carboxylate <=> L-Pipecolate. L-Pipecolate + NADP+ <=> Delta1-Piperideine-2-carboxylate + NADPH + H+ (R02203, EC 1.5.1.1). Catalysed by 1-piperideine-2-carboxylate/1-pyrroline-2-carboxylate reductase [NAD(P)H]: UZ73_14790.
L-2-Aminoadipate <=> 2-Oxoadipate. L-2-Aminoadipate + 2-Oxoglutarate <=> 2-Oxoadipate + L-Glutamate (R01939, EC 2.6.1.39). Catalysed by 2-aminoadipate transaminase: UZ73_11635.
Hydrogenobyrinate a,c diamide <=> Cob(II)yrinate a,c diamide. Hydrogenobyrinate a,c diamide + Cobalt ion + ATP + H2O <=> Cob(II)yrinate a,c diamide + Orthophosphate + ADP + H+ (R05227, EC 6.6.1.2). Catalysed by cobaltochelatase CobS: UZ73_00930; cobaltochelatase CobT: UZ73_00935.
2-Phosphoglycolate <=> Glycolate. 2-Phosphoglycolate + H2O <=> Glycolate + Orthophosphate (R01334, EC 3.1.3.18). Catalysed by phosphoglycolate phosphatase: UZ73_03380, UZ73_09260.
Glycolate + Oxygen <=> Glyoxylate + Hydrogen peroxide (R00475, EC 1.1.3.15). Catalysed by glycolate dehydrogenase FAD-linked subunit: UZ73_15235; glycolate dehydrogenase FAD-binding subunit: glcE (UZ73_15240); glycolate dehydrogenase iron-sulfur subunit: glcF (UZ73_15245).
Glyoxylate + L-Glutamate <=> 2-Oxoglutarate + Glycine. Glycine + 2-Oxoglutarate <=> Glyoxylate + L-Glutamate (R00372, EC 2.6.1.-). Catalysed by 2-aminoadipate transaminase: UZ73_11635.
Glyoxylate <=> Glycine. L-Alanine + Glyoxylate <=> Pyruvate + Glycine (R00369, EC 2.6.1.-). Catalysed by 2-aminoadipate transaminase: UZ73_11635.
Hydroxypyruvate <=> D-Glycerate. D-Glycerate + NADP+ <=> Hydroxypyruvate + NADPH + H+ (R01392, EC 1.1.1.79, 1.1.1.81). Catalysed by glyoxylate/hydroxypyruvate reductase: UZ73_02915.
Glycine <=> Ammonia. Glycine + Tetrahydrofolate + NAD+ <=> 5,10-Methylenetetrahydrofolate + Ammonia + CO2 + NADH + H+ (R01221, EC 1.4.1.27). Catalysed by dihydrolipoyl dehydrogenase: UZ73_00495, UZ73_00545, UZ73_05370; glycine cleavage system H protein: UZ73_07900.
D-Ribulose 1-phosphate <=> Glycerone phosphate. D-Ribulose 1-phosphate <=> Glycerone phosphate + Glycolaldehyde (R12696, EC 4.1.2.17). Catalysed by L-fuculose-phosphate aldolase: UZ73_12510, UZ73_18755.
Demethylmenaquinol <=> Menaquinol. Demethylmenaquinol + S-Adenosyl-L-methionine <=> Menaquinol + S-Adenosyl-L-homocysteine (R09736, EC 2.1.1.163). Catalysed by demethylmenaquinone methyltransferase / 2-methoxy-6-polyprenyl-1,4-benzoquinol methylase: UZ73_13250.
Cob(II)yrinate a,c diamide <=> Adenosyl cobyrinate a,c diamide. 2 ATP + 2 Cob(II)yrinate a,c diamide + [Reduced NADPH---hemoprotein reductase] <=> 2 Triphosphate + 2 Adenosyl cobyrinate a,c diamide + [Oxidized NADPH---hemoprotein reductase] (R12184, EC 2.5.1.17). Catalysed by cob(I)alamin adenosyltransferase: UZ73_08665.
Coproporphyrin III <=> Fe-coproporphyrin III. Fe-coproporphyrin III + 2 H+ <=> Coproporphyrin III + Fe2+ (R11329, EC 4.99.1.9). Catalysed by protoporphyrin/coproporphyrin ferrochelatase: UZ73_03970.
D-Mannose 6-phosphate <=> D-Mannose 1-phosphate (R01818, EC 5.4.2.8). Catalysed by phosphomannomutase / phosphoglucomutase: UZ73_07745.
Oxaloacetate <=> L-Aspartate. L-Aspartate + 2-Oxoglutarate <=> Oxaloacetate + L-Glutamate (R00355, EC 2.6.1.1). Catalysed by aspartate aminotransferase: UZ73_10465.
Pyruvate <=> L-Alanine. L-Alanine + 2-Oxoglutarate <=> Pyruvate + L-Glutamate (R00258, EC 2.6.1.2). Catalysed by alanine-synthesizing transaminase: UZ73_02475.
N-Acetyl-L-citrulline <=> L-Citrulline. N-Acetyl-L-citrulline + H2O <=> Acetate + L-Citrulline (R09107, EC 3.5.1.16). Catalysed by acetylornithine deacetylase: UZ73_10840.
Anthraniloyl-CoA <=> 2-Methylquinolin-4-ol. Anthraniloyl-CoA + 2 Malonyl-CoA <=> 2-Methylquinolin-4-ol + 3 CO2 + 3 CoA (R12049, EC 2.3.1.-). Catalysed by acyl carrier protein: UZ73_03320.
Indoleglycerol phosphate <=> Indole. Indoleglycerol phosphate <=> Indole + D-Glyceraldehyde 3-phosphate (R02340, EC 4.2.1.20). Catalysed by tryptophan synthase alpha chain: UZ73_03400; tryptophan synthase beta chain: UZ73_03405.
L-2-Amino-6-oxoheptanedioate <=> meso-2,6-Diaminoheptanedioate. meso-2,6-Diaminoheptanedioate + NADP+ + H2O <=> L-2-Amino-6-oxoheptanedioate + Ammonia + NADPH + H+ (R02755, EC 1.4.1.16). Catalysed by diaminopimelate dehydrogenase: UZ73_15015.
Acetate <=> Acetyl-CoA. ATP + Acetate + CoA <=> AMP + Diphosphate + Acetyl-CoA (R00235, EC 6.2.1.1). Catalysed by acetyl-CoA synthetase: UZ73_03200, UZ73_06130.
5,10-Methylenetetrahydrofolate <=> 5-Methyltetrahydrofolate. 5-Methyltetrahydrofolate + NAD+ <=> 5,10-Methylenetetrahydrofolate + NADH + H+ (R07168, EC 1.5.1.54). Catalysed by methylenetetrahydrofolate reductase (NADH): UZ73_08570.
Phosphoenolpyruvate <=> 3-Phosphonopyruvate (R00661, EC 5.4.2.9). Catalysed by phosphoenolpyruvate phosphomutase: UZ73_10460.
Thiamin monophosphate <=> Thiamine. Thiamin monophosphate + H2O <=> Thiamine + Orthophosphate (R02135, EC 3.1.3.100). Catalysed by ribosome biogenesis GTPase / thiamine phosphate phosphatase: UZ73_02280.
2-trans,6-trans-Farnesal <=> Farnesoic acid. 2-trans,6-trans-Farnesal + NAD+ + H2O <=> Farnesoic acid + NADH + H+ (R08146, EC 1.2.1.3). Catalysed by aldehyde dehydrogenase (NAD+): UZ73_06945.
3-Ureidopropionate <=> beta-Alanine. 3-Ureidopropionate + H2O <=> beta-Alanine + CO2 + Ammonia (R00905, EC 3.5.1.6). Catalysed by beta-ureidopropionase / N-carbamoyl-L-amino-acid hydrolase: UZ73_08970, UZ73_18205.
(R)-3-Ureidoisobutyrate <=> (R)-3-Amino-2-methylpropanoate. (R)-3-Ureidoisobutyrate + H2O <=> (R)-3-Amino-2-methylpropanoate + CO2 + Ammonia (R04666, EC 3.5.1.6). Catalysed by beta-ureidopropionase / N-carbamoyl-L-amino-acid hydrolase: UZ73_08970, UZ73_18205.
L-Threonine <=> 2-Oxobutanoate. L-Threonine <=> 2-Oxobutanoate + Ammonia (R00996, EC 4.3.1.19). Catalysed by threonine dehydratase: UZ73_10835, UZ73_13220; L-serine/L-threonine ammonia-lyase: UZ73_10895.
S-Adenosyl-L-homocysteine <=> S-Ribosyl-L-homocysteine. S-Adenosyl-L-homocysteine + H2O <=> S-Ribosyl-L-homocysteine + Adenine (R00194, EC 3.2.2.9). Catalysed by adenosylhomocysteine nucleosidase: UZ73_13290.
L-Serine <=> O-Acetyl-L-serine. L-Serine + Acetyl-CoA <=> O-Acetyl-L-serine + CoA (R00586, EC 2.3.1.30). Catalysed by serine O-acetyltransferase: UZ73_03255.
(2R)-3-Sulfolactate <=> 3-Sulfopyruvate. (2R)-3-Sulfolactate + NAD+ <=> 3-Sulfopyruvate + NADH + H+ (R07136, EC 1.1.1.37). Catalysed by malate dehydrogenase: UZ73_05440.
3-Oxopropanoate <=> Acetyl-CoA. 3-Oxopropanoate + CoA + NAD+ <=> Acetyl-CoA + CO2 + NADH + H+ (R00705, EC 1.2.1.18, 1.2.1.27). Catalysed by malonate-semialdehyde dehydrogenase (acetylating) / methylmalonate-semialdehyde dehydrogenase: UZ73_01345, UZ73_03225, UZ73_17300.
3-Oxopropanoate <=> Acetyl-CoA. 3-Oxopropanoate + CoA + NADP+ <=> Acetyl-CoA + CO2 + NADPH + H+ (R00706, EC 1.2.1.18). Catalysed by malonate-semialdehyde dehydrogenase (acetylating) / methylmalonate-semialdehyde dehydrogenase: UZ73_01345, UZ73_03225, UZ73_17300.
Acetoacetate <=> (R)-3-Hydroxybutanoate. (R)-3-Hydroxybutanoate + NAD+ <=> Acetoacetate + NADH + H+ (R01361, EC 1.1.1.30). Catalysed by 3-hydroxybutyrate dehydrogenase: UZ73_03715.
L-Serine <=> Pyruvate. L-Serine <=> Pyruvate + Ammonia (R00220, EC 4.3.1.17, 4.3.1.19). Catalysed by threonine dehydratase: UZ73_10835, UZ73_13220; L-serine/L-threonine ammonia-lyase: UZ73_10895.
3-Aminopropanal <=> beta-Alanine. 3-Aminopropanal + NAD+ + H2O <=> beta-Alanine + NADH + H+ (R00904, EC 1.2.1.3). Catalysed by aldehyde dehydrogenase (NAD+): UZ73_06945.
8-Amino-7-(carboxyamino)nonanoate <=> Dethiobiotin. 8-Amino-7-(carboxyamino)nonanoate + ATP <=> Dethiobiotin + ADP + Orthophosphate (R12934, EC 6.3.3.3). Catalysed by dethiobiotin synthetase: UZ73_05970.
CDP-4-dehydro-6-deoxy-D-glucose <=> CDP-4-dehydro-3,6-dideoxy-D-glucose. CDP-4-dehydro-3,6-dideoxy-D-glucose + NAD+ + H2O <=> CDP-4-dehydro-6-deoxy-D-glucose + NADH + H+ (R03391, EC 1.17.1.1). Catalysed by CDP-4-dehydro-6-deoxyglucose reductase, E3: UZ73_02040, UZ73_11450.
CDP-4-dehydro-6-deoxy-D-glucose <=> CDP-4-dehydro-3,6-dideoxy-D-glucose. CDP-4-dehydro-3,6-dideoxy-D-glucose + NADP+ + H2O <=> CDP-4-dehydro-6-deoxy-D-glucose + NADPH + H+ (R03392, EC 1.17.1.1). Catalysed by CDP-4-dehydro-6-deoxyglucose reductase, E3: UZ73_02040, UZ73_11450.
1D-myo-Inositol 3-phosphate <=> myo-Inositol. 1D-myo-Inositol 3-phosphate + H2O <=> myo-Inositol + Orthophosphate (R01187, EC 3.1.3.25). Catalysed by myo-inositol-1(or 4)-monophosphatase: UZ73_05810, UZ73_06625.
(S)-Malate <=> Pyruvate + CO2. (S)-Malate + NADP+ <=> Pyruvate + CO2 + NADPH + H+ (R00216, EC 1.1.1.40). Catalysed by malate dehydrogenase (oxaloacetate-decarboxylating)(NADP+): UZ73_05390, UZ73_06405, UZ73_06985.
Dihydrolipoylprotein <=> Lipoylprotein. Dihydrolipoylprotein + NAD+ <=> Lipoylprotein + NADH + H+ (R03815, EC 1.8.1.4). Catalysed by dihydrolipoyl dehydrogenase: UZ73_00495, UZ73_00545, UZ73_05370.

This pathway is Metabolic pathways - Alcaligenes faecalis ZD02.
KEGG pathway afa01100
